ecoli (jotech/gapseq): L-lysine degradation V
Organism: an organism or community that the file does not name
10 reactions and 8 genes.

reaction | equation | compartment | EC | gene rule | PMID
lysine racemase | L-Lysine ⇌ D-Lysine | cytosol | 5.1.1.10, 5.1.1.5 | NP_417317.1 | -
glutamine racemase | L-Glutamine ⇌ D-Glutamine | cytosol | 5.1.1.10, 5.1.1.1 | NP_415708.1 or NP_416139.1 or NP_417317.1 or NP_417481.1 or NP_418477.1 | -
serine racemase | L-Serine ⇌ D-Serine | cytosol | 5.1.1.10, 5.1.1.1 | NP_415708.1 or NP_416139.1 or NP_417317.1 or NP_417481.1 or NP_418477.1 | -
ornithine racemase | Ornithine ⇌ D-Ornithine | cytosol | 5.1.1.10, 5.1.1.1 | NP_415708.1 or NP_416139.1 or NP_417317.1 or NP_417481.1 or NP_418477.1 | -
2-Amino-3-mercaptopropionic acid racemase | L-Cysteine ⇌ D-Cysteine | cytosol | 5.1.1.10, 5.1.1.1 | NP_415708.1 or NP_416139.1 or NP_417317.1 or NP_417481.1 or NP_418477.1 | -
L-2-Aminoadipate-6-semialdehyde:NAD(P)+ 6-oxidoreductase | PPi + alpha-Aminoadipoyl-C6-AMP → ATP + L-2-Aminoadipate | cytosol | 1.2.1.31 | NP_415118.1 | -
L-2-Aminoadipate:2-oxoglutarate aminotransferase | 2-Oxoglutarate + L-2-Aminoadipate ⇌ L-Glutamate + 2-Oxoadipate | cytosol | 2.6.1.39 | NP_415818.1 or NP_417148.1 | -
L-2-Aminoadipate-6-semialdehyde:NAD+ 6-oxidoreductase | H2O + NAD + 2-Aminoadipate 6-semialdehyde ⇌ 2 H+ + NADH + L-2-Aminoadipate | cytosol | 1.2.1.31 | NP_415118.1 | -
L-2-Aminoadipate-6-semialdehyde:NADP+ 6-oxidoreductase | H2O + NADP + 2-Aminoadipate 6-semialdehyde ⇌ 2 H+ + NADPH + L-2-Aminoadipate | cytosol | 1.2.1.31 | NP_415118.1 | -
amino-acid racemase | L-Amino acid ⇌ D-Amino acid | cytosol | 5.1.1.10, 5.1.1.1 | NP_415708.1 or NP_416139.1 or NP_417317.1 or NP_417481.1 or NP_418477.1 | -